One subsystem of The Consensus Genome-Scale Metabolic Model of Yeast (hongzhonglu/digital_cell_course), a genome-scale metabolic model of Saccharomyces cerevisiae S288C: 5 reactions and 7 genes.

1. 5,10-methylenetetrahydrofolate reductase (NADPH), EC 1.5.1.20
   5,10-methylenetetrahydrofolate + H+ + NADPH → 5-methyltetrahydrofolate + NADP(+)  (cytoplasm)
   Genes: MET13 or MET12
   Evidence: PMID 21623372
   KEGG R01224; MetaNetX MNXR101752
   Note: model.S(601,63) curated (PR #222)

2. methylenetetrahydrofolate dehydrogenase (NADP), EC 1.5.1.5, 3.5.4.9, 6.3.4.3
   5,10-methylenetetrahydrofolate + NADP(+) ⇌ 5,10-methenyl-THF + NADPH  (cytoplasm)
   Genes: ADE3
   KEGG R01220; MetaNetX MNXR101749

3. methenyltetrahydrofolate cyclohydrolase, EC 1.5.1.5, 3.5.4.9, 6.3.4.3
   5,10-methenyl-THF + H2O ⇌ 10-formyl-THF + H+  (cytoplasm)
   Genes: ADE3
   KEGG R01655; MetaNetX MNXR101748

4. formate-tetrahydrofolate ligase, EC 1.5.1.5, 3.5.4.9, 6.3.4.3
   ATP + formate + THF ⇌ 10-formyl-THF + ADP + phosphate  (cytoplasm)
   Genes: ADE3
   Evidence: PMID 10871621, 1916088, 8852837
   KEGG R00943; MetaNetX MNXR99672

5. tetrahydrofolate aminomethyltransferase, EC 1.4.4.2, 1.8.1.4, 2.1.2.10
   5,10-methenyl-THF + H2O → 5-formyltetrahydrofolic acid + H+  (mitochondrion)
   Genes: GCV3 and GCV1 and LPD1 and GCV2
   KEGG R02300; MetaNetX MNXR99614

Subsystem: One carbon pool by folate